ethylene biosynthesis III (microbes) in Isoalcanivorax pacificus
Subsystem of Alcanivorax-pacificus (paromita98/RECONSTRUCTION-OF-GENOME-SCALE-METABOLIC-MODEL), a genome-scale metabolic model of Isoalcanivorax pacificus. It holds 3 reactions and 2 genes.

1. Fe2+:NAD+ oxidoreductase (rxn00068_c0), EC 1.16.1.7
   2 fe3 + NADH → H+ + 2 Fe2+ + NAD  (cytosol)

2. Superoxide:superoxide oxidoreductase (rxn00206_c0), EC 1.15.1.1
   2 H+ + 2 O2- → H2O2 + O2  (cytosol)
   Genes: NZ_CP004387_1_1228235_1228810

3. L-methionine:2-oxo-acid aminotransferase (rxn14382_c0), EC 2.6.1.88
   L-Methionine + 2-Oxo acid ⇌ H+ + 4-methylthio 2-oxobutyrate + L-Amino acid  (cytosol)
   Genes: NZ_CP004387_1_3629973_3631103